One subsystem of Path2Models BMID000000140485, a genome-scale metabolic model of Atopobium parvulum (strain ATCC 33793 / DSM 20469 / JCM 10300 / VPI 0546): 12 reactions and 6 genes.
The model assigns no subsystems; reactions are grouped by the KEGG pathway of their KEGG reaction, so a group may be only a fragment of its pathway. Arrows are two-way because the pipeline did not curate directions.

reaction | equation | compartment | EC | gene rule | PMID
(S)-3-Hydroxybutanoyl-CoA:NADP+ oxidoreductase | H(+) + acetoacetyl-CoA(4-) + NADPH <=> (S)-3-hydroxybutanoyl-CoA(4-) + NADP(+) | intracellular | 1.1.1.157, 1.1.1.35 | APAR_RS00925 [Apar_0174] | -
(S)-3-Hydroxybutanoyl-CoA:NAD+ oxidoreductase | H(+) + NADH(2-) + acetoacetyl-CoA(4-) <=> (S)-3-hydroxybutanoyl-CoA(4-) + NAD(+) | intracellular | 1.1.1.157, 1.1.1.211, 1.1.1.35 | APAR_RS00925 [Apar_0174] | -
(S)-3-Hydroxybutanoyl-CoA hydro-lyase | H2O + crotonoyl-CoA(4-) <=> (S)-3-hydroxybutanoyl-CoA(4-) | intracellular | 4.2.1.-, 4.2.1.116, 4.2.1.17, 4.2.1.55 | - | -
butanal:NAD+ oxidoreductase (CoA-acylating) | H(+) + NADH(2-) + butanoyl-CoA <=> butanal + CoA + NAD(+) | intracellular | 1.2.1.10, 1.2.1.57 | adhE [Apar_0629] | -
R03545 | H(+) + butanal + NADPH <=> butan-1-ol + NADP(+) | intracellular | 1.1.1.- | - | -
R03544 | H(+) + NADH(2-) + butanal <=> butan-1-ol + NAD(+) | intracellular | 1.1.1.- | - | -
butanal:NADP+ oxidoreductase (CoA-acylating) | H(+) + butanoyl-CoA + NADPH <=> butanal + CoA + NADP(+) | intracellular | 1.2.1.10, 1.2.1.57 | - | -
Glutaconyl-1-CoA carboxy-lyase | H(+) + trans-glutaconyl-CoA <=> CO(2) + crotonoyl-CoA(4-) | intracellular | 1.3.8.6, 4.1.1.70 | - | -
(3R)-3-Hydroxybutanoyl-CoA hydro-lyase | H2O + crotonoyl-CoA(4-) <=> (R)-3-hydroxybutanoyl-CoA(4-) | intracellular | 1.1.1.36, 4.2.1.55 | - | -
pyruvate:ferredoxin 2-oxidoreductase (CoA-acetylating) | H(+) + CO(2) + reduced ferredoxin + acetyl-CoA(4-) <=> CoA + oxidized ferredoxin + pyruvate | intracellular | 1.2.7.-, 1.2.7.1 | pflB [Apar_0656] or nifJ [Apar_1328] or MetaCyc_GH57_1375_MONOMER | -
Acetyl-CoA:formate C-acetyltransferase | CoA + pyruvate <=> acetyl-CoA(4-) + formate | intracellular | 1.97.1.4, 2.3.1.54 | pflB [Apar_0656] or MetaCyc_GH57_678_MONOMER | -
Butanoyl-CoA:acetate CoA-transferase | acetyl-CoA(4-) + butyrate <=> butanoyl-CoA + acetate | intracellular | 2.8.3.8 | - | -

Genes: APAR_RS00925, pflB, MetaCyc_GH57_678_MONOMER, adhE, nifJ, MetaCyc_GH57_1375_MONOMER

Subsystem: Butanoate metabolism